Pathway: Degradation of aromatic compounds - Frankliniella occidentalis (western flower thrips)
KEGG pathway foc01220
Organism: Frankliniella occidentalis (western flower thrips) (Eukaryotes > Animals > Insects > other Insecta)
The steps and any description are KEGG's general ones. This genome's genes are matched to them by orthology.
Class: Pathway map

[Reactions]
- epsilon-Caprolactone => 6-Hydroxyhexanoic acid. epsilon-Caprolactone + H2O <=> 6-Hydroxyhexanoic acid (R03751, EC 3.1.1.17). Catalysed by gluconolactonase: 113207098, 113208457, 113210704.
- 6-Hydroxyhexanoic acid => Adipate semialdehyde. 6-Hydroxyhexanoic acid + NADP+ <=> Adipate semialdehyde + NADPH + H+ (R05231, EC 1.1.1.2). Catalysed by alcohol dehydrogenase (NADP+): 113204530, 113204531, 113204541, 113205171, 113207179, 113208349, 113218238.
- 1-Hydroxymethylnaphthalene => 1-Naphthaldehyde. 1-Hydroxymethylnaphthalene + NAD+ <=> 1-Naphthaldehyde + NADH + H+ (R06917, EC 1.1.1.1). Catalysed by S-(hydroxymethyl)glutathione dehydrogenase / alcohol dehydrogenase: 113211723, 113211724.
- (2-Naphthyl)methanol => 2-Naphthaldehyde. (2-Naphthyl)methanol + NAD+ <=> 2-Naphthaldehyde + NADH + H+ (R06927, EC 1.1.1.1). Catalysed by S-(hydroxymethyl)glutathione dehydrogenase / alcohol dehydrogenase: 113211723, 113211724.
